Thiamine metabolism in Staphylococcus aureus subsp aureus VRS3a
Subsystem of AGORA2 Staphylococcus aureus subsp aureus VRS3a, a genome-scale metabolic model of Staphylococcus aureus subsp aureus VRS3a, version 2.01. It holds 12 reactions and 9 genes.

1. 4-amino-5-hydroxymethyl-2-methylpyrimidine synthetase (AHMMPS)
   5-amino-1-(5-phospho-D-ribosyl)imidazole + Water → 4-Amino-5-hydroxymethyl-2-methylpyrimidine + glycolaldehyde + 0.5 O2 + hydrogenphosphate  (cytosol)
   MetaNetX MNXR80464

2. hydroxymethylpyrimidine kinase (ATP) (HMPK1), EC 2.7.1.49
   4-Amino-5-hydroxymethyl-2-methylpyrimidine + ATP → 4-Amino-2-methyl-5-phosphomethylpyrimidine + ADP + proton  (cytosol)
   Genes: MQE_RS14635
   MetaNetX MNXR2985

3. phosphomethylpyrimidine kinase (PMPK), EC 2.7.4.7
   4-Amino-2-methyl-5-phosphomethylpyrimidine + ATP → 2-Methyl-4-amino-5-hydroxymethylpyrimidine diphosphate + ADP  (cytosol)
   Genes: 1116216.3.1880_18.peg
   MetaNetX MNXR69768

4. thiamine-phosphate diphosphorylase (TMPPP), EC 2.5.1.3
   2-Methyl-4-amino-5-hydroxymethylpyrimidine diphosphate + 4-Methyl-5-(2-phosphoethyl)-thiazole + proton → Diphosphate + Thiamin monophosphate  (cytosol)
   Genes: MQE_RS14625
   MetaNetX MNXR55960

5. Thiamin Phosphatase (THMP), EC 3.1.3.1, 3.1.3.100, 3.1.3.2
   Water + Thiamin monophosphate → hydrogenphosphate + Thiamin  (cytosol)
   KEGG R02135; MetaNetX MNXR104823

6. Thiamin Pyrophosphokinase (Ec 2.7.6.2) (TMDPK)
   ATP + Thiamin → AMP + proton + Thiamine diphosphate  (cytosol)
   Genes: MQE_RS10200
   KEGG R00619; MetaNetX MNXR104886

7. thiaminase (TMN), EC 3.5.99.2
   Water + Thiamin → 4-Amino-5-hydroxymethyl-2-methylpyrimidine + 4-Methyl-5-(2-hydroxyethyl)-thiazole + proton  (cytosol)
   Genes: MQE_RS14640
   MetaNetX MNXR5106

8. hydroxyethylthiazole kinase (HETZK), EC 2.7.1.50
   4-Methyl-5-(2-hydroxyethyl)-thiazole + ATP → 4-Methyl-5-(2-phosphoethyl)-thiazole + ADP + proton  (cytosol)
   Genes: MQE_RS14630
   MetaNetX MNXR2946

9. Thiamine-phosphate diphosphorylase (TMPPP_1)
   2-Methyl-4-amino-5-hydroxymethylpyrimidine diphosphate + 4-Methyl-5-[2-(phosphonooxy)ethyl]-1,3-thiazole-2-carboxylate + 2 proton ⇌ Carbon dioxide + Diphosphate + Thiamin monophosphate  (cytosol)
   Genes: 1116216.3.1878_5.peg

10. 4-amino-2-methyl-5-phosphomethylpyrimidine synthetase (AMPMS2)
   5-amino-1-(5-phospho-D-ribosyl)imidazole + Water + Nicotinamide adenine dinucleotide → 4-Amino-2-methyl-5-phosphomethylpyrimidine + 2 Formate + 3 proton + Nicotinamide adenine dinucleotide - reduced  (cytosol)
   MetaNetX MNXR68362

11. tRNA uracil 4-sulfurtransferase (THII)
   Adenylyl-[ThiS protein] + S-sulfanylcysteine-[IscS protein] + Nicotinamide adenine dinucleotide phosphate - reduced ⇌ AMP + HS-[IscS protein] + Nicotinamide adenine dinucleotide phosphate + Thiocarboxy-[ThiS protein]  (cytosol)
   Genes: 1116216.3.1541_15.peg

12. thiazole phosphate synthesis (THZPSN)
   ATP + L-cysteine + 1-deoxy-D-xylulose 5-phosphate + L-tyrosine → 4-Hydroxy-benzyl alcohol + 4-Methyl-5-(2-phosphoethyl)-thiazole + L-alanine + AMP + Carbon dioxide + Water + proton + Diphosphate  (cytosol)
   Genes: unknown gene and MQE_RS12335 and unknown genes
   MetaNetX MNXR69971

Genes: MQE_RS14630, MQE_RS14635, 1116216.3.1880_18.peg, 1116216.3.1541_15.peg, MQE_RS12335, MQE_RS10200, MQE_RS14640, MQE_RS14625, 1116216.3.1878_5.peg